A KEGG organism pathway
Organism: Escherichia sp. E4742 (Prokaryotes > Bacteria > Enterobacteria > Escherichia)
Derived from the reference map by orthology, which does not show that the pathway is active here.

## Reaction sequence 1
Step 1: D-Fructose 6-phosphate => D-Glucosamine 6-phosphate. L-Glutamine + D-Fructose 6-phosphate <=> L-Glutamate + D-Glucosamine 6-phosphate (R00768, EC 2.6.1.16). Catalysed by glutamine---fructose-6-phosphate transaminase (isomerizing): glmS (FEM44_10030).
Step 2: D-Glucosamine 6-phosphate => alpha-D-Glucosamine 1-phosphate. alpha-D-Glucosamine 1-phosphate <=> D-Glucosamine 6-phosphate (R02060, EC 5.4.2.10). Catalysed by phosphoglucosamine mutase: glmM (FEM44_06905).
Step 3: alpha-D-Glucosamine 1-phosphate => N-Acetyl-alpha-D-glucosamine 1-phosphate. Acetyl-CoA + alpha-D-Glucosamine 1-phosphate <=> CoA + N-Acetyl-alpha-D-glucosamine 1-phosphate (R05332, EC 2.3.1.157). Catalysed by bifunctional UDP-N-acetylglucosamine pyrophosphorylase / glucosamine-1-phosphate N-acetyltransferase: glmU (FEM44_10025).
Step 4: N-Acetyl-alpha-D-glucosamine 1-phosphate => UDP-N-acetyl-alpha-D-glucosamine. UTP + N-Acetyl-alpha-D-glucosamine 1-phosphate <=> Diphosphate + UDP-N-acetyl-alpha-D-glucosamine (R00416, EC 2.7.7.23). Catalysed by bifunctional UDP-N-acetylglucosamine pyrophosphorylase / glucosamine-1-phosphate N-acetyltransferase: glmU.
Step 5: UDP-N-acetyl-alpha-D-glucosamine => UDP-N-acetyl-3-(1-carboxyvinyl)-D-glucosamine. Phosphoenolpyruvate + UDP-N-acetyl-alpha-D-glucosamine <=> UDP-N-acetyl-3-(1-carboxyvinyl)-D-glucosamine + Orthophosphate (R00660, EC 2.5.1.7). Catalysed by UDP-N-acetylglucosamine 1-carboxyvinyltransferase: murA (FEM44_06970).
Step 6: UDP-N-acetyl-3-(1-carboxyvinyl)-D-glucosamine => UDP-N-acetylmuramate. UDP-N-acetylmuramate + NAD+ <=> UDP-N-acetyl-3-(1-carboxyvinyl)-D-glucosamine + NADH + H+ (R03191, EC 1.3.1.98). Catalysed by UDP-N-acetylmuramate dehydrogenase: murB (FEM44_11600). Alternatively: UDP-N-acetylmuramate + NADP+ <=> UDP-N-acetyl-3-(1-carboxyvinyl)-D-glucosamine + NADPH + H+ (R03192, EC 1.3.1.98). Catalysed by UDP-N-acetylmuramate dehydrogenase: murB.

## Reaction sequence 2
Step 1: Sedoheptulose 7-phosphate <=> D-glycero-beta-D-manno-Heptose 7-phosphate (R05645, EC 5.3.1.28). Catalysed by D-sedoheptulose 7-phosphate isomerase: lpcA (FEM44_15740).
Step 2: D-glycero-beta-D-manno-Heptose 7-phosphate => D-glycero-beta-D-manno-Heptose 1,7-bisphosphate. ATP + D-glycero-beta-D-manno-Heptose 7-phosphate <=> ADP + D-glycero-beta-D-manno-Heptose 1,7-bisphosphate (R05646, EC 2.7.1.167). Catalysed by D-beta-D-heptose 7-phosphate kinase / D-beta-D-heptose 1-phosphate adenosyltransferase: hldE (FEM44_06335).
Step 3: D-glycero-beta-D-manno-Heptose 1,7-bisphosphate => D-glycero-beta-D-manno-Heptose 1-phosphate. D-glycero-beta-D-manno-Heptose 1,7-bisphosphate + H2O <=> D-glycero-beta-D-manno-Heptose 1-phosphate + Orthophosphate (R05647, EC 3.1.3.82). Catalysed by D-glycero-D-manno-heptose 1,7-bisphosphate phosphatase: gmhB (FEM44_15485).
Step 4: D-glycero-beta-D-manno-Heptose 1-phosphate => ADP-D-glycero-beta-D-manno-heptose. ATP + D-glycero-beta-D-manno-Heptose 1-phosphate <=> Diphosphate + ADP-D-glycero-beta-D-manno-heptose (R05644, EC 2.7.7.70). Catalysed by D-beta-D-heptose 7-phosphate kinase / D-beta-D-heptose 1-phosphate adenosyltransferase: hldE.
Step 5: ADP-D-glycero-beta-D-manno-heptose <=> ADP-L-glycero-beta-D-manno-heptose (R05176, EC 5.1.3.20). Catalysed by ADP-L-glycero-D-manno-heptose 6-epimerase: rfaD (FEM44_10960).

## Reaction sequence 3
Step 1: D-Ribulose 5-phosphate => D-Arabinose 5-phosphate. D-Arabinose 5-phosphate <=> D-Ribulose 5-phosphate (R01530, EC 5.3.1.13). Catalysed by arabinose-5-phosphate isomerase: FEM44_03985, FEM44_05765, kdsD (FEM44_07010).
Step 2: D-Arabinose 5-phosphate => 3-Deoxy-D-manno-octulosonate 8-phosphate. 3-Deoxy-D-manno-octulosonate 8-phosphate + Orthophosphate <=> Phosphoenolpyruvate + D-Arabinose 5-phosphate + H2O (R03254, EC 2.5.1.55). Catalysed by 2-dehydro-3-deoxyphosphooctonate aldolase (KDO 8-P synthase): kdsA (FEM44_21070).
Step 3: 3-Deoxy-D-manno-octulosonate 8-phosphate => 3-Deoxy-D-manno-octulosonate. 3-Deoxy-D-manno-octulosonate 8-phosphate + H2O <=> 3-Deoxy-D-manno-octulosonate + Orthophosphate (R03350, EC 3.1.3.45). Catalysed by 3-deoxy-D-manno-octulosonate 8-phosphate phosphatase (KDO 8-P phosphatase): kdsC (FEM44_07015).
Step 4: 3-Deoxy-D-manno-octulosonate => CMP-3-deoxy-D-manno-octulosonate. CTP + 3-Deoxy-D-manno-octulosonate <=> Diphosphate + CMP-3-deoxy-D-manno-octulosonate (R03351, EC 2.7.7.38). Catalysed by 3-deoxy-manno-octulosonate cytidylyltransferase (CMP-KDO synthetase): kdsB (FEM44_05780), kdsB (FEM44_19165).

## Reaction sequence 4
Step 1: D-Glucose 1-phosphate => dTDP-glucose. dTTP + D-Glucose 1-phosphate <=> Diphosphate + dTDP-glucose (R02328, EC 2.7.7.24). Catalysed by glucose-1-phosphate thymidylyltransferase: rfbA (FEM44_00050).
Step 2: dTDP-glucose => dTDP-4-oxo-6-deoxy-D-glucose. dTDP-glucose <=> dTDP-4-oxo-6-deoxy-D-glucose + H2O (R06513, EC 4.2.1.46). Catalysed by dTDP-glucose 4,6-dehydratase: rfbB (FEM44_00060).
Step 3: dTDP-4-oxo-6-deoxy-D-glucose <=> dTDP-4-dehydro-beta-L-rhamnose (R06514, EC 5.1.3.13). Catalysed by dTDP-4-dehydrorhamnose 3,5-epimerase: rfbC (FEM44_00020).
Step 4: dTDP-4-dehydro-beta-L-rhamnose => dTDP-L-rhamnose. dTDP-L-rhamnose + NADP+ <=> dTDP-4-dehydro-beta-L-rhamnose + NADPH + H+ (R02777, EC 1.1.1.133). Catalysed by dTDP-4-dehydrorhamnose reductase: rfbD (FEM44_00055).

## Reaction sequence 5
Step 1: D-Glucose 1-phosphate => dTDP-glucose. Reaction R02328 (rfbA), as in step 1 of reaction sequence 4.
Step 2: dTDP-glucose => dTDP-4-oxo-6-deoxy-D-glucose. Reaction R06513 (rfbB), as in step 2 of reaction sequence 4.
Step 3: dTDP-4-oxo-6-deoxy-D-glucose => dTDP-4-amino-4,6-dideoxy-D-galactose. dTDP-4-amino-4,6-dideoxy-D-galactose + 2-Oxoglutarate <=> dTDP-4-oxo-6-deoxy-D-glucose + L-Glutamate (R04438, EC 2.6.1.59). Catalysed by dTDP-4-amino-4,6-dideoxygalactose transaminase: rffA (FEM44_09730).
Step 4: dTDP-4-amino-4,6-dideoxy-D-galactose => dTDP-4-acetamido-4,6-dideoxy-alpha-D-galactose. Acetyl-CoA + dTDP-4-amino-4,6-dideoxy-D-galactose <=> CoA + dTDP-4-acetamido-4,6-dideoxy-alpha-D-galactose (R10142, EC 2.3.1.210). Catalysed by dTDP-4-amino-4,6-dideoxy-D-galactose acyltransferase: rffC (FEM44_09735).

## Reaction sequence 6
Step 1: alpha-D-Glucose => alpha-D-Glucose 6-phosphate. ATP + alpha-D-Glucose <=> ADP + alpha-D-Glucose 6-phosphate (R01786, EC 2.7.1.2). Catalysed by glucokinase: FEM44_01990.
Step 2: alpha-D-Glucose 6-phosphate => D-Glucose 1-phosphate. D-Glucose 1-phosphate <=> alpha-D-Glucose 6-phosphate (R00959, EC 5.4.2.2). Catalysed by phosphoglucomutase: FEM44_17850.
Step 3: D-Glucose 1-phosphate => UDP-glucose. UTP + D-Glucose 1-phosphate <=> Diphosphate + UDP-glucose (R00289, EC 2.7.7.9). Catalysed by UTP--glucose-1-phosphate uridylyltransferase: galF (FEM44_00065), galU (FEM44_21235).

## Reaction sequence 7
Step 1: D-Fructose 6-phosphate <=> D-Mannose 6-phosphate. D-Mannose 6-phosphate <=> D-Fructose 6-phosphate (R00772, EC 5.3.1.8). Catalysed by mannose-6-phosphate isomerase: manA (FEM44_22990).
Step 2: D-Mannose 6-phosphate <=> D-Mannose 1-phosphate (R01818, EC 5.4.2.8). Catalysed by phosphomannomutase: FEM44_00095.
Step 3: D-Mannose 1-phosphate => GDP-mannose. GTP + D-Mannose 1-phosphate <=> Diphosphate + GDP-mannose (R00885, EC 2.7.7.13). Catalysed by mannose-1-phosphate guanylyltransferase: cpsB (FEM44_00100).

## Reaction sequence 8
Step 1: alpha-D-Galactose => alpha-D-Galactose 1-phosphate. ATP + alpha-D-Galactose <=> ADP + alpha-D-Galactose 1-phosphate (R01092, EC 2.7.1.6). Catalysed by galactokinase: galK (FEM44_18290).
Step 2: alpha-D-Galactose 1-phosphate => UDP-alpha-D-galactose. UDP-glucose + alpha-D-Galactose 1-phosphate <=> D-Glucose 1-phosphate + UDP-alpha-D-galactose (R00955, EC 2.7.7.12). Catalysed by UDPglucose--hexose-1-phosphate uridylyltransferase: galT (FEM44_18295).

## Reaction sequence 9
Step 1: GDP-mannose => GDP-4-dehydro-6-deoxy-D-mannose. GDP-mannose <=> GDP-4-dehydro-6-deoxy-D-mannose + H2O (R00888, EC 4.2.1.47). Catalysed by GDPmannose 4,6-dehydratase: gmd (FEM44_00120).
Step 2: GDP-4-dehydro-6-deoxy-D-mannose => GDP-L-fucose. GDP-L-fucose + NADP+ <=> GDP-4-dehydro-6-deoxy-D-mannose + NADPH + H+ (R05692, EC 1.1.1.271). Catalysed by GDP-L-fucose synthase: fcl (FEM44_00115).

## Reaction sequence 10
Step 1: UDP-N-acetyl-alpha-D-glucosamine <=> UDP-N-acetyl-D-mannosamine (R00420, EC 5.1.3.14). Catalysed by UDP-N-acetylglucosamine 2-epimerase (non-hydrolysing): FEM44_09745.
Step 2: UDP-N-acetyl-D-mannosamine => UDP-N-acetyl-D-mannosaminouronate. UDP-N-acetyl-D-mannosamine + 2 NAD+ + H2O <=> UDP-N-acetyl-D-mannosaminouronate + 2 NADH + 2 H+ (R03317, EC 1.1.1.336). Catalysed by UDP-N-acetyl-D-mannosaminuronic acid dehydrogenase: wecC (FEM44_09740).

## Reaction sequence 11 (genes listed for only part of it)
Step 1: UDP-glucose => UDP-glucuronate. Reaction R00286. No gene is listed for this step.
Step 2: UDP-glucuronate => UDP-L-Ara4O. UDP-glucuronate + NAD+ <=> UDP-L-Ara4O + CO2 + NADH + H+ (R07658, EC 1.1.1.305). Catalysed by UDP-4-amino-4-deoxy-L-arabinose formyltransferase / UDP-glucuronic acid dehydrogenase (UDP-4-keto-hexauronic acid decarboxylating): arnA (FEM44_01470).
Step 3: UDP-L-Ara4O => UDP-L-Ara4N. UDP-L-Ara4O + L-Glutamate <=> UDP-L-Ara4N + 2-Oxoglutarate (R07659, EC 2.6.1.87). Catalysed by UDP-4-amino-4-deoxy-L-arabinose-oxoglutarate aminotransferase: arnB (FEM44_01460).
Step 4: UDP-L-Ara4N => UDP-L-Ara4FN. 10-Formyltetrahydrofolate + UDP-L-Ara4N <=> Tetrahydrofolate + UDP-L-Ara4FN (R07660, EC 2.1.2.13). Catalysed by UDP-4-amino-4-deoxy-L-arabinose formyltransferase / UDP-glucuronic acid dehydrogenase (UDP-4-keto-hexauronic acid decarboxylating): arnA.
Step 5: UDP-L-Ara4FN => Undecaprenyl phosphate alpha-L-Ara4FN. UDP-L-Ara4FN + di-trans,poly-cis-Undecaprenyl phosphate <=> Undecaprenyl phosphate alpha-L-Ara4FN + UDP (R07661, EC 2.4.2.53). Catalysed by undecaprenyl-phosphate 4-deoxy-4-formamido-L-arabinose transferase: arnC (FEM44_01465).
Step 6: Undecaprenyl phosphate alpha-L-Ara4FN => Undecaprenyl phosphate alpha-L-Ara4N. Undecaprenyl phosphate alpha-L-Ara4FN + H2O <=> Undecaprenyl phosphate alpha-L-Ara4N + Formate (R07662, EC 3.5.1.-). Catalysed by undecaprenyl phosphate-alpha-L-ara4FN deformylase: FEM44_01475.

## Reaction sequence 12 (genes listed for only part of it)
Step 1: Sedoheptulose 7-phosphate <=> D-glycero-alpha-D-manno-Heptose 7-phosphate (R09769, EC 5.3.1.28). Catalysed by D-sedoheptulose 7-phosphate isomerase: lpcA.
Step 2: D-glycero-alpha-D-manno-Heptose 7-phosphate => D-glycero-alpha-D-manno-Heptose 1,7-bisphosphate. Reaction R09770. No gene is listed for this step.
Step 3: D-glycero-alpha-D-manno-Heptose 1,7-bisphosphate => D-glycero-alpha-D-manno-Heptose 1-phosphate. D-glycero-alpha-D-manno-Heptose 1,7-bisphosphate + H2O <=> D-glycero-alpha-D-manno-Heptose 1-phosphate + Orthophosphate (R09771, EC 3.1.3.83). Catalysed by D-glycero-D-manno-heptose 1,7-bisphosphate phosphatase: gmhB.
Step 4: D-glycero-alpha-D-manno-Heptose 1-phosphate => GDP-D-glycero-alpha-D-manno-heptose. Reaction R09772. No gene is listed for this step.

## Further reactions
UDP-2-acetamido-3-amino-2,3-dideoxy-alpha-D-glucuronate => UDP-2,3-diacetamido-2,3-dideoxy-alpha-D-glucuronate. Acetyl-CoA + UDP-2-acetamido-3-amino-2,3-dideoxy-alpha-D-glucuronate <=> CoA + UDP-2,3-diacetamido-2,3-dideoxy-alpha-D-glucuronate (R10100, EC 2.3.1.201). Catalysed by UDP-2-acetamido-3-amino-2,3-dideoxy-glucuronate N-acetyltransferase: FEM44_00040.
1,6-Anhydro-N-acetyl-beta-muramate => N-Acetylmuramic acid 6-phosphate. ATP + 1,6-Anhydro-N-acetyl-beta-muramate + H2O <=> ADP + N-Acetylmuramic acid 6-phosphate (R12755, EC 2.7.1.170). Catalysed by anhydro-N-acetylmuramic acid kinase: anmK (FEM44_23130).
UDP-glucose <=> UDP-alpha-D-galactose (R00291, EC 5.1.3.2). Catalysed by UDP-glucose 4-epimerase: galE (FEM44_18300).
D-Glucose 1-phosphate => ADP-glucose. ATP + D-Glucose 1-phosphate <=> Diphosphate + ADP-glucose (R00948, EC 2.7.7.27). Catalysed by glucose-1-phosphate adenylyltransferase: glgC (FEM44_08120).
alpha-D-Glucose 6-phosphate <=> D-Fructose 6-phosphate (R13199, EC 5.3.1.9). Catalysed by glucose-6-phosphate isomerase: FEM44_12005.
D-Fructose => D-Fructose 6-phosphate. ATP + D-Fructose <=> ADP + D-Fructose 6-phosphate (R00760, EC 2.7.1.4). Catalysed by fructokinase: FEM44_16515.

This pathway is Biosynthesis of nucleotide sugars - Escherichia sp. E4742.
KEGG pathway esz01250
Class: Pathway map

## Modules complete in this genome
CMP-KDO biosynthesis, ribulose-5P => CMP-KDO (M00063)
ADP-LDmanHep biosynthesis, sedoheptulose-7P => ADP-LDmanHep (M00064)
UDP-Glc biosynthesis, Glc => UDP-Glc (M00549)
UDP-Gal biosynthesis, Gal => UDP-Gal (M00554)
dTDP-L-Rha biosynthesis, Glc-1P => dTDP-L-Rha (M00793)
UDP-GlcNAc biosynthesis, prokaryotes, Fru-6P => UDP-GlcNAc (M00909)
UDP-MurNAc biosynthesis, Fru-6P => UDP-MurNAc (M00995)
GDP-L-Fuc biosynthesis, GDP-Man => GDP-L-Fuc (M01016)
UDP-ManNAcA biosynthesis, UDP-GlcNAc => UDP-ManNAcA (M01014)
dTDP-D-Fuc4NAc biosynthesis, Glc-1P => dTDP-D-Fuc4NAc (M01025)
GDP-Man biosynthesis, Fru-6P => GDP-Man (M01000)
